# Steroid degradation - Burkholderia pseudomallei MSHR305
KEGG pathway bpse00984
Organism: Burkholderia pseudomallei MSHR305 (Prokaryotes > Bacteria > Betaproteobacteria > Burkholderia)
Genes are placed on KEGG's reference pathway by orthology. The organism may not use every step.
Class: Metabolism > Xenobiotics biodegradation and metabolism

Reactions
  Cholesterol => Cholest-4-en-3-one. Cholesterol + Oxygen <=> Cholest-4-en-3-one + Hydrogen peroxide (R01459, EC 1.1.3.6). Catalysed by cholesterol oxidase: BDL_5753.
  3-[(3aS,4S,5R,7aS)-5-Hydroxy-7a-methyl-1-oxooctahydro-1H-inden-4-yl]-3-oxopropanoyl-CoA => Acetyl-CoA + (3aS,4S,5R,7aS)-5-Hydroxy-7a-methyl-1-oxooctahydro-1H-indene-4-carboxyl-CoA. 3-[(3aS,4S,5R,7aS)-5-Hydroxy-7a-methyl-1-oxooctahydro-1H-inden-4-yl]-3-oxopropanoyl-CoA + CoA <=> (3aS,4S,5R,7aS)-5-Hydroxy-7a-methyl-1-oxooctahydro-1H-indene-4-carboxyl-CoA + Acetyl-CoA (R13479, EC 2.3.1.16). Catalysed by acetyl-CoA acyltransferase: BDL_1354, BDL_3504.
  9-Carboxy-6-methyl-3,7-dioxononanoyl-CoA => Acetyl-CoA + 7-Carboxy-4-methyl-5-oxoheptanoyl-CoA. 9-Carboxy-6-methyl-3,7-dioxononanoyl-CoA + CoA <=> 7-Carboxy-4-methyl-5-oxoheptanoyl-CoA + Acetyl-CoA (R13483, EC 2.3.1.16). Catalysed by acetyl-CoA acyltransferase: BDL_1354, BDL_3504.
  (25R)-3-Oxocholest-4-en-26-oyl-CoA <=> (25S)-3-Oxocholest-4-en-26-oyl-CoA (R13462, EC 5.1.99.4). Catalysed by alpha-methylacyl-CoA racemase: BDL_1880.
  3,24-Dioxocholest-4-en-26-oyl-CoA => Propanoyl-CoA + 3-Oxochol-4-en-24-oyl-CoA. 3,24-Dioxocholest-4-en-26-oyl-CoA + CoA <=> 3-Oxochol-4-en-24-oyl-CoA + Propanoyl-CoA (R13467, EC 2.3.1.16). Catalysed by acetyl-CoA acyltransferase: BDL_1354, BDL_3504.
  3,22-Dioxochol-4-en-24-oyl-CoA => Acetyl-CoA + 3-Oxopregnene-20-carboxyl-CoA. 3,22-Dioxochol-4-en-24-oyl-CoA + CoA <=> 3-Oxopregnene-20-carboxyl-CoA + Acetyl-CoA (R13471, EC 2.3.1.16). Catalysed by acetyl-CoA acyltransferase: BDL_1354, BDL_3504.
